Cardiolipin Biosynthesis CL(18:0/14:0/20:4(5Z,8Z,11Z,14Z)/20:5(5Z,8Z,11Z,14Z,17Z)) (SMP0289338)

Organism: Mus musculus
Category: Metabolite Pathway / Metabolic

Summary
Cardiolipin (CL) is an important component of the inner mitochondrial membrane where it constitutes about 20% of the total lipid composition. It is essential for the optimal function of numerous enzymes that are involved in mitochondrial energy metabolism (Wikipedia). Cardiolipin biosynthesis occurs mainly in the mitochondria, but there also exists an alternative synthesis route for CDP-diacylglycerol that takes place in the endoplasmic reticulum. This second route may supplement this pathway. All membrane-localized enzymes are coloured dark green in the image. First, dihydroxyacetone phosphate (or glycerone phosphate) from glycolysis is used by the cytosolic enzyme glycerol-3-phosphate dehydrogenase [NAD(+)] to synthesize sn-glycerol 3-phosphate. Second, the mitochondrial outer membrane enzyme glycerol-3-phosphate acyltransferase esterifies an acyl-group to the sn-1 position of sn-glycerol 3-phosphate to form 1-acyl-sn-glycerol 3-phosphate (lysophosphatidic acid or LPA). Third, the enzyme 1-acyl-sn-glycerol-3-phosphate acyltransferase converts LPA into phosphatidic acid (PA or 1,2-diacyl-sn-glycerol 3-phosphate) by esterifying an acyl-group to the sn-2 position of the glycerol backbone. PA is then transferred to the inner mitochondrial membrane to continue cardiolipin synthesis. Fourth, magnesium-dependent phosphatidate cytidylyltransferase catalyzes the conversion of PA into CDP-diacylglycerol. Fifth, CDP-diacylglycerol--glycerol-3-phosphate 3-phosphatidyltransferase synthesizes phosphatidylglycerophosphate (PGP). Sixth, phosphatidylglycerophosphatase and protein-tyrosine phosphatase dephosphorylates PGP to form phosphatidylglycerol (PG). Last, cardiolipin synthase catalyzes the synthesis of cardiolipin by transferring a phosphatidyl group from a second CDP-diacylglycerol to PG. It requires a divalent metal cation cofactor.

Reactions among these elements
1. Dihydroxyacetone phosphate + NADH => Glycerol 3-phosphate + NAD; catalyst: Glycerol-3-phosphate dehydrogenase [NAD(+)], cytoplasmic (Gpd1)

Proteins
Glycerol-3-phosphate dehydrogenase [NAD(+)], cytoplasmic (Gpd1, P13707); Glycerol-3-phosphate dehydrogenase [NAD(+)], cytoplasmic (Gpd1, Q5DTS5); 1-Acyl-sn-glycerol-3-phosphate acyltransferase epsilon (Agpat5, Q9D1E8); 1-acyl-sn-glycerol-3-phosphate acyltransferase epsilon (Agpat5, Q8CGN6); Phosphatidate cytidylyltransferase 2 (Cds2, Q99L43); Phosphatidate cytidylyltransferase 2 (Cds2, Q6NSU1); CDP-diacylglycerol--glycerol-3-phosphate 3-phosphatidyltransferase, mitochondrial (Pgs1, Q8BHF7); CDP-diacylglycerol--glycerol-3-phosphate 3-phosphatidyltransferase, mitochondrial (Pgs1, Q8R4R7); Phosphatidylglycerophosphatase and protein-tyrosine phosphatase 1 (Ptpmt1, Q66GT5); Phosphatidylglycerophosphatase and protein-tyrosine phosphatase 1 (Ptpmt1, Q9D622); Glycerol-3-phosphate acyltransferase; Cardiolipin synthase

Genes in the diagram
Gpam, Crls1

Metabolites
CDP-DG(18:0/14:0); CDP-DG(20:4(5Z,8Z,11Z,14Z)/20:5(5Z,8Z,11Z,14Z,17Z)); Coenzyme A; Cytidine monophosphate; Cytidine triphosphate; Dihydroxyacetone phosphate; Glycerol 3-phosphate; Heptadecanoyl-CoA; Hydrogen Ion; LysoPA(18:0/0:0); NAD; NADH; PA(18:0/14:0); PG(16:0/16:0); PGP(18:0/14:0); Phosphate; Pyrophosphate; Tetradecanoyl-CoA ; Water

References
PMID 3027100, PMID 3755721, PMID 3015943, PMID 1721057, PMID 16682971, PMID 16141072